One subsystem of 242231.10 (emmamglass/PATHGENN), a genome-scale metabolic model of Neisseria gonorrhoeae FA 1090: 65 reactions and 62 genes.
The model file names no subsystems; reactions are grouped by the subsystem or pathway that their identifiers have in BiGG, VMH, KEGG or MetaCyc, so a group may be only a fragment of its pathway.
Identifiers like sen:SACE_1473 are KEGG genes, often of other species, which seem to stand in for this genome's matching genes.

- PPi + APS => ATP + Sulfate in the cytosol. Sulfate Adenylyltransferase (EC 2.7.7.4), encoded by sen:SACE_1473 or brk:CWS35_01960 or rpa:RPA0753 or taz:TREAZ_1731 or pmob:HG718_01310 or mee:DA075_27050 or ngo:NGO0806 or sno:Snov_3279 or maqu:Maq22A_c18930.
- GTP + ATP <=> Guanosine 5'-triphosphate,3'-diphosphate + AMP + 2 H+ in the cytosol. Gtp Diphosphokinase (EC 2.7.6.5), encoded by ngo:NGO1308 or psc:A458_18515 or ngo:NGO1382.
- H2O + Guanosine 5'-triphosphate,3'-diphosphate => Phosphate + H+ + Guanosine 3',5'-bis(diphosphate) in the cytosol. Guanosine-5'-Triphosphate,3'-Diphosphate Pyrophosphatase (EC 3.6.1.11, 3.6.1.40), encoded by tav:G4V39_10830 or tid:Thein_0147 or ngo:NGO1041.
- Guanosine 3',5'-bis(diphosphate) + H2O => GDP + PPi in the cytosol. Guanosine-3',5'-bis(diphosphate) 3'-pyrophosphohydrolase (EC 3.1.7.2), encoded by ngo:NGO1308.
- H2O + ATP => ADP + Phosphate + H+ in the cytosol. 3.6.4.9-RXN (EC 3.6.1.15, 3.6.1.3, 3.6.1.5), encoded by mhaz:BHR79_08540 or ngo:NGO0685 or ngk:NGK_1342.
- H2O + L-Glutamine + PRPP => 5-Phosphoribosylamine + PPi + L-Glutamate + H+ in the cytosol. Glutamine Ribosylpyrophosphate 5-Phosphate Amidotransferase (EC 2.4.2.14), encoded by ngo:NGO0263 or metc:MTCT_0573.
- ATP + Glycine + 5-Phosphoribosylamine => ADP + Phosphate + H+ + GAR in the cytosol. Phosphoribosylglycinamide Synthetase (EC 6.3.4.13), encoded by ngo:NGO1939.
- 10-Formyltetrahydrofolate + GAR <=> H+ + Tetrahydrofolate + N-Formyl-GAR in the cytosol. Phosphoribosylglycinamide Formyltransferase (EC 2.1.2.2), encoded by ngk:NGK_0286.
- 10-Formyltetrahydrofolate + AICAR <=> FAICAR + Tetrahydrofolate in the cytosol. 10-Formyltetrahydrofolate:5'-phosphoribosyl-5-amino-4- (EC 2.1.2.3), encoded by ngo:NGO1466.
- FAICAR => H2O + IMP in the cytosol. IMP 1,2-hydrolase (decyclizing) (EC 2.1.2.3, 3.5.4.10), encoded by ngo:NGO1466.
- H2O + IMP <=> Inosine + Phosphate in the cytosol. 5'-AMP nucleotidase (EC 3.1.3.5, 3.1.3.99), encoded by ngo:NGO1058 or pib:BBD41_29180 or vpn:A21D_00711 or bana:BARAN1_0251 or hip:CGSHiEE_04680.
- H2O + NAD + IMP <=> NADH + H+ + XMP in the cytosol. IMP dehydrogenase (EC 1.1.1.205), encoded by ngo:NGO0799.
- H2O + XMP => Xanthosine + Phosphate in the cytosol. Xanthosine 5'-Phosphate Phosphohydrolase (EC 3.1.3.5), encoded by ngo:NGO1058 or pib:BBD41_29180 or vpn:A21D_00711 or bana:BARAN1_0251 or hip:CGSHiEE_04680.
- ATP + NH3 + XMP => PPi + AMP + 3 H+ + GMP in the cytosol. Gmp Synthetase (EC 6.3.4.1, 6.3.5.2), encoded by ngo:NGO2164.
- GMP + ATP + H+ <=> ADP + GDP in the cytosol. Guanylate Kinase (EC 2.7.4.8), encoded by pje:CRM71_01200 or btg:BTB_502p06140 or ngk:NGK_1531.
- H2O + GMP <=> Guanosine + Phosphate in the cytosol. 5'-AMP nucleotidase (EC 3.1.3.5), encoded by ngo:NGO1058 or pib:BBD41_29180 or vpn:A21D_00711 or bana:BARAN1_0251 or hip:CGSHiEE_04680.
- H2O + ATP + L-Glutamine + XMP => PPi + AMP + L-Glutamate + 3 H+ + GMP in the cytosol. GMP synthase (EC 6.3.5.2), encoded by ngo:NGO2164.
- GTP + L-Aspartate + IMP => Phosphate + GDP + 2 H+ + Adenylosuccinate in the cytosol. ADENYLOSUCCINATE-SYNTHASE-RXN (EC 6.3.4.4), encoded by ngo:NGO0398.
- Adenylosuccinate <=> AMP + Fumarate in the cytosol. 6-N-(1,2-dicarboxyethyl)AMP AMP-lyase (EC 4.3.2.2), encoded by ngk:NGK_2109 or bhm:D558_2621.
- SAICAR <=> Fumarate + AICAR in the cytosol. 6-N-(1,2-Dicarboxyethyl)Amp Amp-Lyase (EC 4.3.2.2), encoded by ngk:NGK_2109 or bhm:D558_2621.
- H2O + ATP + L-Glutamine + N-Formyl-GAR => ADP + Phosphate + L-Glutamate + H+ + 5'-Phosphoribosylformylglycinamidine in the cytosol. Phosphoribosylformylglycinamidine Synthase (EC 6.3.5.3), encoded by ngo:NGO1183.
- 5'-Phosphoribosylformylglycinamidine + ATP <=> AIR + ADP + Phosphate + H+ in the cytosol. Phosphoribosylformylglycinamidine Cyclo-Ligase (EC 6.3.3.1), encoded by ngk:NGK_1406.
- ATP + H2CO3 + AIR => 5-phosphoribosyl-5-carboxyaminoimidazole + ADP + Phosphate + 2 H+ in the cytosol. 5-Amino-1-(5-Phospho-D-Ribosyl)Imidazole:Carbon-Dioxide Ligase (Adp-Forming) (EC 6.3.4.18), encoded by ngo:NGO0875.
- GDP + trdrd <=> H2O + dGDP + trdox in the cytosol. 2'-Deoxyguanosine 5'-diphosphate:oxidized-thioredoxin (EC 1.17.4.1), encoded by ngo:NGO0615 or oat:OAN307_c37770 or ngk:NGK_1302.
- dGMP + ATP + H+ <=> dGDP + ADP in the cytosol. Dgmp Phosphotransferase (EC 2.7.4.12, 2.7.4.8), encoded by pje:CRM71_01200 or btg:BTB_502p06140 or ngk:NGK_1531.
- Phosphoenolpyruvate + H+ + dGDP <=> Pyruvate + dGTP in the cytosol. dATP:pyruvate O2-phosphotransferase (EC 2.7.1.40), encoded by ngo:NGO1881.
- GDP + Phosphoenolpyruvate + H+ <=> Pyruvate + GTP in the cytosol. GTP:pyruvate 2-O-phosphotransferase (EC 2.7.1.40), encoded by ngo:NGO1881.
- Phosphoenolpyruvate + H+ + dADP <=> dATP + Pyruvate in the cytosol. dATP:pyruvate 2-O-phosphotransferase (EC 2.7.1.40), encoded by ngo:NGO1881.
- ATP + dADP <=> ADP + dATP in the cytosol. Dadp Phosphotransferase (EC 2.7.4.6), encoded by ngo:NGO0597.
- dGTP + H2O => PPi + 2 H+ + dGMP in the cytosol. 2'-Deoxyguanosine 5'-triphosphate diphosphohydrolase (EC 3.6.1.-, 3.6.1.19), encoded by ngo:NGO0221 or gct:GC56T3_0826.
- H2O + dGMP => Deoxyguanosine + Phosphate in the cytosol. 2'-Deoxyguanosine 5'-monophosphate phosphohydrolase (EC 3.1.3.5), encoded by ngo:NGO1058 or pib:BBD41_29180 or vpn:A21D_00711 or bana:BARAN1_0251 or hip:CGSHiEE_04680.
- ATP + dGDP <=> ADP + dGTP in the cytosol. Dgdp Phosphotransferase (EC 2.7.4.6), encoded by ngo:NGO0597.
- ADP + trdrd <=> dADP + H2O + trdox in the cytosol. 2'-Deoxyadenosine 5'-diphosphate:oxidized-thioredoxin (EC 1.17.4.1), encoded by ngo:NGO0615 or oat:OAN307_c37770 or ngk:NGK_1302.
- ATP + H+ + dAMP <=> ADP + dADP in the cytosol. Atp:Damp Phosphotransferase (EC 2.7.4.11, 2.7.4.3), encoded by ngo:NGO0400.
- ATP => cAMP + PPi + H+ in the cytosol. Adenylate Cyclase, Nucleus (EC 4.6.1.1), encoded by metu:GNH96_15220 or arp:NIES39_E02730 or lep:Lepto7376_4199 or ngk:NGK_2086 or rhl:LPU83_pLPU83d0820.
- GTP => cGMP + PPi + H+ in the cytosol. Guanylate Cyclase, Nucleus (EC 4.6.1.1, 4.6.1.2), encoded by metu:GNH96_15220 or arp:NIES39_E02730 or lep:Lepto7376_4199 or ngk:NGK_2086 or rhl:LPU83_pLPU83d0820.
- ATP + APS <=> ADP + 3-phosphoadenylylsulfate + H+ in the cytosol. Adenylylsulfate Kinase (EC 2.7.1.25), encoded by brk:CWS35_01960 or rpa:RPA0753 or taz:TREAZ_1731 or pmob:HG718_01310 or sno:Snov_3279.
- Guanine + PRPP => PPi + H+ + GMP in the cytosol. Diphosphate 5-Phospho-Alpha-D-Ribosyltransferase (EC 2.4.2.22, 2.4.2.7, 2.4.2.8), encoded by nmn:NMCC_1572 or smd:Smed_1386 or nla:NLA_2780.
- 5-Amino-4-imidazolecarboxyamide + PRPP => AICAR + PPi + H+ in the cytosol. 1-(5'-Phosphoribosyl)-5-Amino-4-Imidazolecarboxamide:Pyrophosphate Phosphoribosyltransferase (EC 2.4.2.7), encoded by nmn:NMCC_1572.
- XTP + H2O => XMP + PPi + 2 H+ in the cytosol. XTP pyrophosphohydrolase (EC 3.6.1.-, 3.6.1.19, 3.6.1.66), encoded by ngo:NGO0221 or gct:GC56T3_0826.
- H2O + GTP => PPi + 2 H+ + GMP in the cytosol. GTP diphosphohydrolase (diphosphate-forming) (EC 3.6.1.19, 3.6.1.8), encoded by ngo:NGO0221 or gct:GC56T3_0826.
- H2O + AMP => Adenosine + Phosphate in the cytosol. 5'-Nucleotidase (EC 3.1.3.5), encoded by ngo:NGO1058 or pib:BBD41_29180 or vpn:A21D_00711 or bana:BARAN1_0251 or hip:CGSHiEE_04680.
- dAMP + H2O => Deoxyadenosine + Phosphate in the cytosol. 2'-Deoxyadenosine 5'-monophosphate phosphohydrolase (EC 3.1.3.5), encoded by ngo:NGO1058 or pib:BBD41_29180 or vpn:A21D_00711 or bana:BARAN1_0251 or hip:CGSHiEE_04680.
- 5'-Phosphoribosyl-4-carboxy-5-aminoimidazole => 5-phosphoribosyl-5-carboxyaminoimidazole + H+ in the cytosol. 5-carboxyamino-1-(5-phospho-D-ribosyl)imidazole carboxymutase (EC 5.4.99.18), encoded by ngo:NGO0748.
- ATP + L-Aspartate + 5'-Phosphoribosyl-4-carboxy-5-aminoimidazole => ADP + Phosphate + 2 H+ + SAICAR in the cytosol. Phosphoribosylaminoimidazole-Succinocarboxamide Synthetase (EC 6.3.2.6), encoded by ngk:NGK_0487.
- ATP + AMP + H+ <=> 2 ADP in the cytosol. Adenylokinase (EC 2.7.4.3), encoded by ngo:NGO0400.
- XAN + PRPP => PPi + H+ + XMP in the cytosol. Xmp:Pyrophosphate Phosphoribosyltransferase (EC 2.4.2.22, 2.4.2.8), encoded by smd:Smed_1386 or nla:NLA_2780.
- 2',3'-Cyclic GMP + H2O <=> Gp + H+ in the cytosol. 2',3'-Cyclic GMP 3'-nucleotidohydrolase (EC 3.1.4.16), encoded by vpn:A21D_00711.
- H2O + Gp => Phosphate + Guanosine in the cytosol. 3'-nucleotidase (GMP) (EC 3.1.3.6), encoded by vpn:A21D_00711.
- 2',3'-Cyclic AMP + H2O <=> 3'-AMP + H+ in the cytosol. 2',3'-Cyclic AMP 3'-nucleotidohydrolase (EC 3.1.4.16), encoded by vpn:A21D_00711.
- H2O + 3'-AMP => Phosphate + Adenosine in the cytosol. 3'-Adenosine monophosphate phosphohydrolase (EC 3.1.3.6), encoded by vpn:A21D_00711.
- ADPribose + H2O => AMP + 2 H+ + ribose-5-phosphate in the cytosol. Adp-Ribose Pyrophosphatase (EC 3.6.1.-, 3.6.1.13, 3.6.1.21), encoded by ngk:NGK_0950.
- H2O + AMP <=> alpha-D-Ribose 5-phosphate + Adenine in the cytosol. Amp Phosphoribohydrolase (EC 3.2.2.4), encoded by vsa:VSAL_I0695.
- Adenine + PRPP => PPi + AMP + H+ in the cytosol. ADENPRIBOSYLTRAN-RXN (EC 2.4.2.7, 2.4.2.8), encoded by nmn:NMCC_1572 or nla:NLA_2780.
- H2O + H+ + Adenine <=> NH3 + HYXN in the cytosol. Adenine aminohydrolase (EC 3.5.4.2), encoded by acin:CBP34_04590.
- HYXN + PRPP => PPi + H+ + IMP in the cytosol. Hypoxanthine Phosphoribosyltransferase (EC 2.4.2.8), encoded by nla:NLA_2780.
- ATP + IDP <=> ADP + ITP in the cytosol. ATP:IDP phosphotransferase (EC 2.7.4.6), encoded by ngo:NGO0597.
- ITP + H2O => IMP + PPi + 2 H+ in the cytosol. Inosine 5'-triphosphate pyrophosphohydrolase (EC 3.6.1.-, 3.6.1.19, 3.6.1.8), encoded by ngo:NGO0221 or gct:GC56T3_0826.
- =>. ATP:ADP phosphatransferase, encoded by ngo:NGO0597. Closed in the default model.
- ATP + GDP <=> ADP + GTP in the cytosol. Gdp Phosphotransferase (EC 2.7.4.6), encoded by ngo:NGO0597.
- dIDP + ATP <=> dITP + ADP in the cytosol. Atp:Didp Phosphotransferase (EC 2.7.4.6), encoded by ngo:NGO0597.
- dITP + H2O => dIMP + PPi + 2 H+ in the cytosol. 2'-Deoxyinosine-5'-triphosphate pyrophosphohydrolase (EC 3.6.1.-, 3.6.1.19), encoded by ngo:NGO0221 or gct:GC56T3_0826.
- ATP + APS => Sulfate + H+ + AppppA in the cytosol. APS:ATP adenylyltransferase (EC 2.7.7.53), encoded by pfi:PFC_04760.
- AppppA + H2O <=> 2 ADP in the cytosol. Bis(5'-Nucleosyl)-Tetraphosphatase (Symmetrical) (EC 3.6.1.41), encoded by ngo:NGO0231.
- ATP + ADP => Phosphate + H+ + AppppA in the cytosol. ADP:ATP adenylyltransferase (EC 2.7.7.53), encoded by pfi:PFC_04760.

Subsystem: Purine metabolism